A KEGG organism pathway
Organism: Allofrancisella frigidaquae (Prokaryotes > Bacteria > other Gammaproteobacteria > Allofrancisella)
The steps and any description are KEGG's general ones. This genome's genes are matched to them by orthology.
Only part of this genome's gene assignments is listed here.

## Reaction sequence 1
1. D-Fructose 6-phosphate => D-Glucosamine 6-phosphate. L-Glutamine + D-Fructose 6-phosphate <=> L-Glutamate + D-Glucosamine 6-phosphate (R00768, EC 2.6.1.16). Catalysed by glutamine---fructose-6-phosphate transaminase (isomerizing): glmS (E3E15_01685), E3E15_03070.
2. D-Glucosamine 6-phosphate => alpha-D-Glucosamine 1-phosphate. alpha-D-Glucosamine 1-phosphate <=> D-Glucosamine 6-phosphate (R02060, EC 5.4.2.10). Catalysed by phosphoglucosamine mutase: E3E15_07580.
3. alpha-D-Glucosamine 1-phosphate => N-Acetyl-alpha-D-glucosamine 1-phosphate. Acetyl-CoA + alpha-D-Glucosamine 1-phosphate <=> CoA + N-Acetyl-alpha-D-glucosamine 1-phosphate (R05332, EC 2.3.1.157). Catalysed by bifunctional UDP-N-acetylglucosamine pyrophosphorylase / glucosamine-1-phosphate N-acetyltransferase: glmU (E3E15_01680).
4. N-Acetyl-alpha-D-glucosamine 1-phosphate => UDP-N-acetyl-alpha-D-glucosamine. UTP + N-Acetyl-alpha-D-glucosamine 1-phosphate <=> Diphosphate + UDP-N-acetyl-alpha-D-glucosamine (R00416, EC 2.7.7.23). Catalysed by bifunctional UDP-N-acetylglucosamine pyrophosphorylase / glucosamine-1-phosphate N-acetyltransferase: glmU.
5. UDP-N-acetyl-alpha-D-glucosamine => UDP-N-acetyl-3-(1-carboxyvinyl)-D-glucosamine. Phosphoenolpyruvate + UDP-N-acetyl-alpha-D-glucosamine <=> UDP-N-acetyl-3-(1-carboxyvinyl)-D-glucosamine + Orthophosphate (R00660, EC 2.5.1.7). Catalysed by UDP-N-acetylglucosamine 1-carboxyvinyltransferase: E3E15_06180.
6. UDP-N-acetyl-3-(1-carboxyvinyl)-D-glucosamine => UDP-N-acetylmuramate. UDP-N-acetylmuramate + NAD+ <=> UDP-N-acetyl-3-(1-carboxyvinyl)-D-glucosamine + NADH + H+ (R03191, EC 1.3.1.98). Catalysed by UDP-N-acetylmuramate dehydrogenase: murB (E3E15_06175). Alternatively: UDP-N-acetylmuramate + NADP+ <=> UDP-N-acetyl-3-(1-carboxyvinyl)-D-glucosamine + NADPH + H+ (R03192, EC 1.3.1.98). Catalysed by UDP-N-acetylmuramate dehydrogenase: murB.

## Reaction sequence 2
1. D-Ribulose 5-phosphate => D-Arabinose 5-phosphate. D-Arabinose 5-phosphate <=> D-Ribulose 5-phosphate (R01530, EC 5.3.1.13). Catalysed by arabinose-5-phosphate isomerase: E3E15_04725.
2. D-Arabinose 5-phosphate => 3-Deoxy-D-manno-octulosonate 8-phosphate. 3-Deoxy-D-manno-octulosonate 8-phosphate + Orthophosphate <=> Phosphoenolpyruvate + D-Arabinose 5-phosphate + H2O (R03254, EC 2.5.1.55). Catalysed by 2-dehydro-3-deoxyphosphooctonate aldolase (KDO 8-P synthase): E3E15_05075.
3. 3-Deoxy-D-manno-octulosonate 8-phosphate => 3-Deoxy-D-manno-octulosonate. 3-Deoxy-D-manno-octulosonate 8-phosphate + H2O <=> 3-Deoxy-D-manno-octulosonate + Orthophosphate (R03350, EC 3.1.3.45). Catalysed by 3-deoxy-D-manno-octulosonate 8-phosphate phosphatase (KDO 8-P phosphatase): E3E15_02700.
4. 3-Deoxy-D-manno-octulosonate => CMP-3-deoxy-D-manno-octulosonate. CTP + 3-Deoxy-D-manno-octulosonate <=> Diphosphate + CMP-3-deoxy-D-manno-octulosonate (R03351, EC 2.7.7.38). Catalysed by 3-deoxy-manno-octulosonate cytidylyltransferase (CMP-KDO synthetase): kdsB (E3E15_04555).

## Reaction sequence 3
1. alpha-D-Glucose => alpha-D-Glucose 6-phosphate. ATP + alpha-D-Glucose <=> ADP + alpha-D-Glucose 6-phosphate (R01786, EC 2.7.1.2). Catalysed by glucokinase: glk (E3E15_06135).
2. alpha-D-Glucose 6-phosphate => D-Glucose 1-phosphate. D-Glucose 1-phosphate <=> alpha-D-Glucose 6-phosphate (R00959, EC 5.4.2.2). Catalysed by phosphomannomutase / phosphoglucomutase: E3E15_01325.
3. D-Glucose 1-phosphate => UDP-glucose. UTP + D-Glucose 1-phosphate <=> Diphosphate + UDP-glucose (R00289, EC 2.7.7.9). Catalysed by UTP--glucose-1-phosphate uridylyltransferase: galU (E3E15_04585).

## Reaction sequence 4
1. D-Fructose 6-phosphate <=> D-Mannose 6-phosphate. D-Mannose 6-phosphate <=> D-Fructose 6-phosphate (R00772, EC 5.3.1.8). Catalysed by mannose-6-phosphate isomerase: E3E15_05415.
2. D-Mannose 6-phosphate <=> D-Mannose 1-phosphate (R01818, EC 5.4.2.8). Catalysed by phosphomannomutase / phosphoglucomutase: E3E15_01325.
3. D-Mannose 1-phosphate => GDP-mannose. GTP + D-Mannose 1-phosphate <=> Diphosphate + GDP-mannose (R00885, EC 2.7.7.13). Catalysed by mannose-1-phosphate guanylyltransferase: E3E15_05570.

## Reaction sequence 5
1. GDP-mannose => GDP-4-dehydro-6-deoxy-D-mannose. GDP-mannose <=> GDP-4-dehydro-6-deoxy-D-mannose + H2O (R00888, EC 4.2.1.47). Catalysed by GDPmannose 4,6-dehydratase: gmd (E3E15_05625).
2. GDP-4-dehydro-6-deoxy-D-mannose => GDP-L-fucose. GDP-L-fucose + NADP+ <=> GDP-4-dehydro-6-deoxy-D-mannose + NADPH + H+ (R05692, EC 1.1.1.271). Catalysed by GDP-L-fucose synthase: E3E15_05620.

## Reaction sequence 6
1. D-Glucose 1-phosphate => CDP-glucose. CTP + D-Glucose 1-phosphate <=> Diphosphate + CDP-glucose (R00956, EC 2.7.7.33). Catalysed by glucose-1-phosphate cytidylyltransferase: rfbF (E3E15_05615).
2. CDP-glucose => CDP-4-dehydro-6-deoxy-D-glucose. CDP-glucose <=> CDP-4-dehydro-6-deoxy-D-glucose + H2O (R02426, EC 4.2.1.45). Catalysed by CDP-glucose 4,6-dehydratase: rfbG (E3E15_05610).
3. CDP-4-dehydro-6-deoxy-D-glucose => CDP-4-dehydro-3,6-dideoxy-D-glucose. CDP-4-dehydro-3,6-dideoxy-D-glucose + NAD+ + H2O <=> CDP-4-dehydro-6-deoxy-D-glucose + NADH + H+ (R03391, EC 1.17.1.1). Catalysed by CDP-4-dehydro-6-deoxyglucose reductase, E1: E3E15_05605. Alternatively: CDP-4-dehydro-3,6-dideoxy-D-glucose + NADP+ + H2O <=> CDP-4-dehydro-6-deoxy-D-glucose + NADPH + H+ (R03392, EC 1.17.1.1). Catalysed by CDP-4-dehydro-6-deoxyglucose reductase, E1: E3E15_05605.
4. CDP-4-dehydro-3,6-dideoxy-D-glucose => CDP-3,6-dideoxy-D-glucose. CDP-3,6-dideoxy-D-glucose + NADP+ <=> CDP-4-dehydro-3,6-dideoxy-D-glucose + NADPH + H+ (R04265, EC 1.1.1.342). Catalysed by CDP-paratose synthetase: E3E15_05600.
5. CDP-3,6-dideoxy-D-glucose <=> CDP-3,6-dideoxy-D-mannose (R04266, EC 5.1.3.10). Catalysed by CDP-paratose 2-epimerase: E3E15_05595.

## Reaction sequence 7 (genes listed for only part of it)
1. UDP-N-acetyl-alpha-D-glucosamine => UDP-2-acetamido-2,6-dideoxy-beta-L-arabino-hexos-4-ulose. UDP-N-acetyl-alpha-D-glucosamine <=> UDP-2-acetamido-2,6-dideoxy-beta-L-arabino-hexos-4-ulose + H2O (R09697, EC 4.2.1.115). Catalysed by UDP-N-acetylglucosamine 4,6-dehydratase: E3E15_05655.
2. UDP-2-acetamido-2,6-dideoxy-beta-L-arabino-hexos-4-ulose => UDP-2-acetamido-2,6-dideoxy-beta-L-lyxo-4-hexulose. Reaction R12553.
3. UDP-2-acetamido-2,6-dideoxy-beta-L-lyxo-4-hexulose => UDP-2-acetamido-2,6-dideoxy-beta-L-talose. Reaction R12552.
4. UDP-2-acetamido-2,6-dideoxy-beta-L-talose <=> UDP-N-acetyl-beta-L-fucosamine (R10676, EC 5.1.3.28). Catalysed by UDP-N-acetyl-L-fucosamine synthase: E3E15_05640.

## Further reactions
* UDP-N-acetyl-alpha-D-glucosamine => UDP-2-acetamido-4-dehydro-2,6-dideoxyglucose. UDP-N-acetyl-alpha-D-glucosamine <=> UDP-2-acetamido-4-dehydro-2,6-dideoxyglucose + H2O (R10266, EC 4.2.1.135). Catalysed by UDP-N-acetylglucosamine 4,6-dehydratase: E3E15_05695.
* Sedoheptulose 7-phosphate <=> D-glycero-beta-D-manno-Heptose 7-phosphate (R05645, EC 5.3.1.28). Catalysed by D-sedoheptulose 7-phosphate isomerase: E3E15_00370.
* dTDP-4-dehydro-beta-L-rhamnose => dTDP-L-rhamnose. dTDP-L-rhamnose + NADP+ <=> dTDP-4-dehydro-beta-L-rhamnose + NADPH + H+ (R02777, EC 1.1.1.133). Catalysed by dTDP-4-dehydrorhamnose reductase: E3E15_05645.
* Sedoheptulose 7-phosphate <=> D-glycero-alpha-D-manno-Heptose 7-phosphate (R09769, EC 5.3.1.28). Catalysed by D-sedoheptulose 7-phosphate isomerase: E3E15_00370.
* 1,6-Anhydro-N-acetyl-beta-muramate => N-Acetylmuramic acid 6-phosphate. ATP + 1,6-Anhydro-N-acetyl-beta-muramate + H2O <=> ADP + N-Acetylmuramic acid 6-phosphate (R12755, EC 2.7.1.170). Catalysed by anhydro-N-acetylmuramic acid kinase: E3E15_01965.
* myo-Inositol => D-Glucuronate. myo-Inositol + Oxygen <=> D-Glucuronate + H2O (R01184, EC 1.13.99.1). Catalysed by inositol oxygenase: E3E15_03950.
* alpha-D-Glucose 6-phosphate <=> D-Fructose 6-phosphate (R13199, EC 5.3.1.9). Catalysed by glucose-6-phosphate isomerase: E3E15_02420.
* D-Fructose => D-Fructose 6-phosphate. ATP + D-Fructose <=> ADP + D-Fructose 6-phosphate (R00760, EC 2.7.1.4). Catalysed by fructokinase: E3E15_02285.

This pathway is Biosynthesis of nucleotide sugars - Allofrancisella frigidaquae.
KEGG pathway afri01250
Class: Pathway map

## Modules complete in this genome
* CMP-KDO biosynthesis, ribulose-5P => CMP-KDO (M00063)
* UDP-Glc biosynthesis, Glc => UDP-Glc (M00549)
* UDP-GlcNAc biosynthesis, prokaryotes, Fru-6P => UDP-GlcNAc (M00909)
* UDP-MurNAc biosynthesis, Fru-6P => UDP-MurNAc (M00995)
* GDP-L-Fuc biosynthesis, GDP-Man => GDP-L-Fuc (M01016)
* GDP-Man biosynthesis, Fru-6P => GDP-Man (M01000)
